Model Exported from COBRA Toolbox (emilpaulitz/PCM): galactolipid synthesis, eukaryotic pathway
Organism: an organism or community that the file does not name
16 reactions and 3 genes.

- UDP-alpha-D-galactose [chloroplast] + [GL0201] DG(18:2(9Z,12Z)/18:2(9Z,12Z)) [chloroplastMembrane] + 0.448643 prot_standard [chloroplast] -> Uridine diphosphate [chloroplast] + H+, proton [chloroplast] + [GL0501] MGDG(18:2(9Z,12Z)/18:2(9Z,12Z)) [chloroplastMembrane]. monogalactosyldiacylglycerol synthase (EC 2.4.1.46), no gene assigned. KEGG R02691; MetaNetX MNXR147755.
- O2, oxygen [chloroplast] + 2 H+, proton [chloroplast] + 2 Reduced ferredoxin [chloroplast] + [GL0501] MGDG(18:1(9Z)/18:2(9Z,12Z)) [chloroplastMembrane] + 91.6688 prot_G00988 [chloroplast] -> 2 H2O, water [chloroplast] + 2 Oxidized ferredoxin [chloroplast] + [GL0501] MGDG(18:2(9Z,12Z)/18:2(9Z,12Z)) [chloroplastMembrane]. omega-6 fatty acid desaturase, chloroplastic (EC 1.14.19.23), encoded by ATCol_0_4G42120.
- UDP-alpha-D-galactose [chloroplast] + [GL0501] MGDG(18:2(9Z,12Z)/18:2(9Z,12Z)) [chloroplastMembrane] + 0.448643 prot_standard [chloroplast] -> Uridine diphosphate [chloroplast] + H+, proton [chloroplast] + [GL0501] DGDG(18:2(9Z,12Z)/18:2(9Z,12Z)) [chloroplastMembrane]. digalactosyldiacylglycerol synthase (EC 2.4.1.241), no gene assigned. KEGG R04469; MetaNetX MNXR148749.
- O2, oxygen [chloroplast] + 2 H+, proton [chloroplast] + 2 Reduced ferredoxin [chloroplast] + [GL0501] DGDG(18:1(9Z)_18:2(9Z,12Z)) [chloroplastMembrane] + 91.6688 prot_G00988 [chloroplast] -> 2 H2O, water [chloroplast] + 2 Oxidized ferredoxin [chloroplast] + [GL0501] DGDG(18:2(9Z,12Z)/18:2(9Z,12Z)) [chloroplastMembrane]. omega-6 fatty acid desaturase, chloroplastic (EC 1.14.19.23), encoded by ATCol_0_4G42120.
- O2, oxygen [chloroplast] + 2 H+, proton [chloroplast] + 2 Reduced ferredoxin [chloroplast] + [GL0501] DGDG(18:2(9Z,12Z)/18:2(9Z,12Z)) [chloroplastMembrane] + 70.4363 prot_G00752 [chloroplast] -> 2 H2O, water [chloroplast] + 2 Oxidized ferredoxin [chloroplast] + [GL0501] DGDG(18:2(9Z,12Z)_18:3(9Z,12Z,15Z)) [chloroplastMembrane]. sn-2 acyl-lipid omega-3 desaturase, chloroplastic (EC 1.14.19.35), encoded by ATCol_0_3G19540.
- O2, oxygen [chloroplast] + 2 H+, proton [chloroplast] + 2 Reduced ferredoxin [chloroplast] + [GL0501] DGDG(18:2(9Z,12Z)_18:3(9Z,12Z,15Z)) [chloroplastMembrane] + 70.4363 prot_G00752 [chloroplast] -> 2 H2O, water [chloroplast] + 2 Oxidized ferredoxin [chloroplast] + [GL0501] DGDG(18:3(9Z,12Z,15Z)/18:3(9Z,12Z,15Z)) [chloroplastMembrane]. sn-2 acyl-lipid omega-3 desaturase, chloroplastic (EC 1.14.19.35), encoded by ATCol_0_3G19540.
- O2, oxygen [chloroplast] + 2 H+, proton [chloroplast] + 2 Reduced ferredoxin [chloroplast] + [GL0501] DGDG(18:2(9Z,12Z)_18:3(9Z,12Z,15Z)) [chloroplastMembrane] + 69.0637 prot_G01177 [chloroplast] -> 2 H2O, water [chloroplast] + 2 Oxidized ferredoxin [chloroplast] + [GL0501] DGDG(18:3(9Z,12Z,15Z)/18:3(9Z,12Z,15Z)) [chloroplastMembrane]. sn-2 acyl-lipid omega-3 desaturase, chloroplastic (EC 1.14.19.35), encoded by ATCol_0_5G14150.
- O2, oxygen [chloroplast] + 2 H+, proton [chloroplast] + 2 Reduced ferredoxin [chloroplast] + [GL0501] DGDG(18:2(9Z,12Z)/18:2(9Z,12Z)) [chloroplastMembrane] + 69.0637 prot_G01177 [chloroplast] -> 2 H2O, water [chloroplast] + 2 Oxidized ferredoxin [chloroplast] + [GL0501] DGDG(18:2(9Z,12Z)_18:3(9Z,12Z,15Z)) [chloroplastMembrane]. sn-2 acyl-lipid omega-3 desaturase, chloroplastic (EC 1.14.19.35), encoded by ATCol_0_5G14150.
- O2, oxygen [chloroplast] + 2 H+, proton [chloroplast] + 2 Reduced ferredoxin [chloroplast] + [GL0501] MGDG(16:0/18:2(9Z,12Z)), eukaryotic [chloroplastMembrane] + 70.4363 prot_G00752 [chloroplast] -> 2 H2O, water [chloroplast] + 2 Oxidized ferredoxin [chloroplast] + [GL0501] MGDG(16:0/18:3(9Z,12Z,15Z)), eukaryotic [chloroplastMembrane]. sn-2 acyl-lipid omega-3 desaturase, chloroplastic (EC 1.14.19.35), encoded by ATCol_0_3G19540.
- O2, oxygen [chloroplast] + 2 H+, proton [chloroplast] + 2 Reduced ferredoxin [chloroplast] + [GL0501] MGDG(16:0/18:2(9Z,12Z)), eukaryotic [chloroplastMembrane] + 69.0637 prot_G01177 [chloroplast] -> 2 H2O, water [chloroplast] + 2 Oxidized ferredoxin [chloroplast] + [GL0501] MGDG(16:0/18:3(9Z,12Z,15Z)), eukaryotic [chloroplastMembrane]. sn-2 acyl-lipid omega-3 desaturase, chloroplastic (EC 1.14.19.35), encoded by ATCol_0_5G14150.
- O2, oxygen [chloroplast] + 2 H+, proton [chloroplast] + 2 Reduced ferredoxin [chloroplast] + [GL0501] MGDG(18:2(9Z,12Z)/18:2(9Z,12Z)) [chloroplastMembrane] + 70.4363 prot_G00752 [chloroplast] -> 2 H2O, water [chloroplast] + 2 Oxidized ferredoxin [chloroplast] + [GL0501] MGDG(18:2(9Z,12Z)_18:3(9Z,12Z,15Z)) [chloroplastMembrane]. sn-2 acyl-lipid omega-3 desaturase, chloroplastic (EC 1.14.19.35), encoded by ATCol_0_3G19540.
- O2, oxygen [chloroplast] + 2 H+, proton [chloroplast] + 2 Reduced ferredoxin [chloroplast] + [GL0501] MGDG(18:2(9Z,12Z)_18:3(9Z,12Z,15Z)) [chloroplastMembrane] + 70.4363 prot_G00752 [chloroplast] -> 2 H2O, water [chloroplast] + 2 Oxidized ferredoxin [chloroplast] + [GL0501] MGDG(18:3(9Z,12Z,15Z)/18:3(9Z,12Z,15Z)) [chloroplastMembrane]. sn-2 acyl-lipid omega-3 desaturase, chloroplastic (EC 1.14.19.35), encoded by ATCol_0_3G19540.
- O2, oxygen [chloroplast] + 2 H+, proton [chloroplast] + 2 Reduced ferredoxin [chloroplast] + [GL0501] MGDG(18:2(9Z,12Z)_18:3(9Z,12Z,15Z)) [chloroplastMembrane] + 69.0637 prot_G01177 [chloroplast] -> 2 H2O, water [chloroplast] + 2 Oxidized ferredoxin [chloroplast] + [GL0501] MGDG(18:3(9Z,12Z,15Z)/18:3(9Z,12Z,15Z)) [chloroplastMembrane]. sn-2 acyl-lipid omega-3 desaturase, chloroplastic (EC 1.14.19.35), encoded by ATCol_0_5G14150.
- O2, oxygen [chloroplast] + 2 H+, proton [chloroplast] + 2 Reduced ferredoxin [chloroplast] + [GL0501] MGDG(18:2(9Z,12Z)/18:2(9Z,12Z)) [chloroplastMembrane] + 69.0637 prot_G01177 [chloroplast] -> 2 H2O, water [chloroplast] + 2 Oxidized ferredoxin [chloroplast] + [GL0501] MGDG(18:2(9Z,12Z)_18:3(9Z,12Z,15Z)) [chloroplastMembrane]. sn-2 acyl-lipid omega-3 desaturase, chloroplastic (EC 1.14.19.35), encoded by ATCol_0_5G14150.
- O2, oxygen [chloroplast] + 2 H+, proton [chloroplast] + 2 Reduced ferredoxin [chloroplast] + [GL0501] DGDG(16:0/18:2(9Z,12Z)), eukaryotic [chloroplastMembrane] + 70.4363 prot_G00752 [chloroplast] -> 2 H2O, water [chloroplast] + 2 Oxidized ferredoxin [chloroplast] + [GL0501] DGDG(16:0/18:3(9Z,12Z,15Z)), eukaryotic [chloroplastMembrane]. sn-2 acyl-lipid omega-3 desaturase, chloroplastic (EC 1.14.19.35), encoded by ATCol_0_3G19540.
- O2, oxygen [chloroplast] + 2 H+, proton [chloroplast] + 2 Reduced ferredoxin [chloroplast] + [GL0501] DGDG(16:0/18:2(9Z,12Z)), eukaryotic [chloroplastMembrane] + 69.0637 prot_G01177 [chloroplast] -> 2 H2O, water [chloroplast] + 2 Oxidized ferredoxin [chloroplast] + [GL0501] DGDG(16:0/18:3(9Z,12Z,15Z)), eukaryotic [chloroplastMembrane]. sn-2 acyl-lipid omega-3 desaturase, chloroplastic (EC 1.14.19.35), encoded by ATCol_0_5G14150.

Genes: ATCol_0_4G42120, ATCol_0_3G19540, ATCol_0_5G14150